# Ubiquinone and other terpenoid-quinone biosynthesis - Corynebacterium diphtheriae CDCE 8392
KEGG pathway cdd00130
Organism: Corynebacterium diphtheriae CDCE 8392 (Prokaryotes > Bacteria > Actinomycetota > Corynebacterium)
Projected from a reference pathway through KEGG orthologs, so not all of it need apply to this organism.
Class: Metabolism > Metabolism of cofactors and vitamins

[Menaquinone biosynthesis, chorismate (+ polyprenyl-PP) => menaquinol (module M00116, partly present)]
1) Chorismate <=> Isochorismate (R01717, EC 5.4.4.2). Catalysed by isochorismate synthase: menF (CDCE8392_1016).
2) Isochorismate => 2-Succinyl-5-enolpyruvyl-6-hydroxy-3-cyclohexene-1-carboxylate. Isochorismate + 2-Oxoglutarate <=> 2-Succinyl-5-enolpyruvyl-6-hydroxy-3-cyclohexene-1-carboxylate + CO2 (R08165, EC 2.2.1.9). Catalysed by 2-succinyl-5-enolpyruvyl-6-hydroxy-3-cyclohexene-1-carboxylate synthase: menD (CDCE8392_0375).
3) 2-Succinyl-5-enolpyruvyl-6-hydroxy-3-cyclohexene-1-carboxylate => (1R,6R)-6-Hydroxy-2-succinylcyclohexa-2,4-diene-1-carboxylate. Reaction R08166. No gene is listed for this step.
4) (1R,6R)-6-Hydroxy-2-succinylcyclohexa-2,4-diene-1-carboxylate => 2-Succinylbenzoate. 2-Succinylbenzoate + H2O <=> (1R,6R)-6-Hydroxy-2-succinylcyclohexa-2,4-diene-1-carboxylate (R04031, EC 4.2.1.113). Catalysed by o-succinylbenzoate synthase: menC (CDCE8392_0374).
5) 2-Succinylbenzoate => 2-Succinylbenzoyl-CoA. ATP + 2-Succinylbenzoate + CoA <=> AMP + Diphosphate + 2-Succinylbenzoyl-CoA (R04030, EC 6.2.1.26). Catalysed by o-succinylbenzoate---CoA ligase: menE (CDCE8392_0372).
6) 2-Succinylbenzoyl-CoA <=> 1,4-Dihydroxy-2-naphthoyl-CoA. 2-Succinylbenzoyl-CoA <=> 1,4-Dihydroxy-2-naphthoyl-CoA + H2O (R07263, EC 4.1.3.36). Catalysed by naphthoate synthase: menB (CDCE8392_0373).
7) 1,4-Dihydroxy-2-naphthoyl-CoA => 1,4-Dihydroxy-2-naphthoate. Reaction R07262. No gene is listed for this step.
8) 1,4-Dihydroxy-2-naphthoate + all-trans-Polyprenyl diphosphate => Demethylmenaquinol. all-trans-Polyprenyl diphosphate + 1,4-Dihydroxy-2-naphthoate <=> Demethylmenaquinol + Diphosphate + CO2 (R10757, EC 2.5.1.74). Catalysed by 1,4-dihydroxy-2-naphthoate polyprenyltransferase: menA (CDCE8392_0370).
9) Demethylmenaquinol => Menaquinol. Demethylmenaquinol + S-Adenosyl-L-methionine <=> Menaquinol + S-Adenosyl-L-homocysteine (R09736, EC 2.1.1.163). Catalysed by demethylmenaquinone methyltransferase / 2-methoxy-6-polyprenyl-1,4-benzoquinol methylase: ubiE (CDCE8392_0377).

[Further reactions]
- 2-Methoxy-6-all-trans-polyprenyl-1,4-benzoquinol => 5-Methoxy-2-methyl-3-(all-trans-polyprenyl)benzene-1,4-diol. S-Adenosyl-L-methionine + 2-Methoxy-6-all-trans-polyprenyl-1,4-benzoquinol <=> S-Adenosyl-L-homocysteine + 5-Methoxy-2-methyl-3-(all-trans-polyprenyl)benzene-1,4-diol (R09737, EC 2.1.1.201). Catalysed by demethylmenaquinone methyltransferase / 2-methoxy-6-polyprenyl-1,4-benzoquinol methylase: ubiE.
- 2-Polyprenyl-6-methoxy-1,4-benzoquinone + S-Adenosyl-L-methionine <=> 2-Polyprenyl-3-methyl-6-methoxy-1,4-benzoquinone + S-Adenosyl-L-homocysteine (R08774). Catalysed by demethylmenaquinone methyltransferase / 2-methoxy-6-polyprenyl-1,4-benzoquinol methylase: ubiE.
